Vitamin B2 metabolism in Helicobacter pylori Hp P 8b
Subsystem of AGORA2 Helicobacter pylori Hp P 8b, a genome-scale metabolic model of Helicobacter pylori Hp P 8b, version 2.01. It holds 11 reactions and 11 genes.
Reactions are grouped by the subsystem they have in other AGORA2 strains.

- D-ribulose 5-phosphate(2-) -> 3,4-dihydroxy-2-butanone 4-phosphate + Formate + H+ in the cytoplasm. 3,4-Dihydroxy-2-butanone-4-phosphate synthase (EC 4.1.99.12), encoded by 992105.3.878_6.peg. MetaNetX MNXR26412.
- 4-(1-D-Ribitylamino)-5-aminouracil + 3,4-dihydroxy-2-butanone 4-phosphate -> 6,7-Dimethyl-8-(1-D-ribityl)lumazine + 2 H2O + phosphate in the cytoplasm. riboflavin synthase (EC 2.5.1.9), encoded by 992105.3.89_8.peg. MetaNetX MNXR82301.
- 2 6,7-Dimethyl-8-(1-D-ribityl)lumazine -> 4-(1-D-Ribitylamino)-5-aminouracil + Riboflavin in the cytoplasm. riboflavin synthase (EC 2.5.1.9), encoded by 992105.3.71_10.peg. MetaNetX MNXR84099.
- ATP + Riboflavin -> ADP + FMN + H+ in the cytoplasm. Riboflavin Kinase (EC 2.7.1.26), encoded by 992105.3.458_17_19.peg. KEGG R00549; MetaNetX MNXR103429.
- ATP + FMN + H+ -> FAD + Diphosphate in the cytoplasm. FMN Adenylyltransferase (EC 2.7.7.2), encoded by 992105.3.458_17_19.peg. Rhea 17240; KEGG R00161; MetaNetX MNXR95501.
- 2,5-Diamino-6-(ribosylamino)-4-(3H)-pyrimidinone 5-phosphate + H2O + H+ -> 5-Amino-6-(5-phosphoribosylamino)uracil + Ammonium in the cytoplasm. diaminohydroxyphosphoribosylaminopryrimidine deaminase (25drapp) (EC 3.5.4.26), encoded by 992105.3.1518_2_5.peg.
- 5-Amino-6-(5-phosphoribosylamino)uracil + H+ + NADPH -> 5-Amino-6-(5-phosphoribitylamino)uracil + NADP+ in the cytoplasm. 5-amino-6-(5-phosphoribosylamino)uracil reductase (EC 1.1.1.193), encoded by 992105.3.1518_2_5.peg. MetaNetX MNXR745.
- 4 Fe2+ + 4 H+ + O2 -> 4 Fe3+ + 2 H2O in the cytoplasm. Ferroxidase (EC 1.16.3.1), encoded by AYS22_RS01600. MetaNetX MNXR2250.
- GTP + 3 H2O -> 2,5-Diamino-6-hydroxy-4-(5-phosphoribosylamino)-pyrimidine + Formate + 2 H+ + Diphosphate in the cytoplasm. GTP cyclohydrolase II (EC 3.5.4.25), encoded by 992105.3."875.peg or 992105.3.878_6".peg. MetaNetX MNXR2835.
- 2,5-Diamino-6-hydroxy-4-(5-phosphoribosylamino)-pyrimidine + H2O + H+ -> 5-Amino-6-(5-phosphoribosylamino)uracil + Ammonium in the cytoplasm. diaminohydroxyphosphoribosylaminopyrimidine deaminase (EC 3.5.4.26), encoded by AYS22_RS07225 and (WP_000852754.1 or AYS22_RS07225). MetaNetX MNXR82287.
- ATP + GTP -> AMP + Guanosine 3-diphosphate 5-triphosphate + H+ in the cytoplasm. GTP diphosphokinase (EC 2.7.6.5), encoded by AYS22_RS03990. MetaNetX MNXR69192.

Genes: 992105.3.1518_2_5.peg, 992105.3.878_6.peg, AYS22_RS07225, WP_000852754.1, AYS22_RS01600, 992105.3.458_17_19.peg, 992105.3."875.peg, 992105.3.878_6".peg, AYS22_RS03990, 992105.3.89_8.peg, 992105.3.71_10.peg